One subsystem of blankName (saracardoso/Metabolic_Models), a genome-scale metabolic model of Homo sapiens: 40 reactions and 81 genes.

- ethanol + NAD+ -> acetaldehyde + H+ + NADH in the cytosol. MAR03905 (EC 1.1.1.1, 1.1.1.71), encoded by ADHFE1 or ADH6 or PTGR3 or ADH1A or ADH7 or ADH1B or ADH5 or ADH4 or ADH1C. PMID 10868354, 12491384, 12818203, 14674758, 15289102, 15299346, 15327949, 15682493, 15713978. Closed in the default model.
- acetaldehyde + H2O + NADP+ -> acetate + 2 H+ + NADPH in the cytosol. MAR04283 (EC 1.2.1.5), encoded by ALDH3B1 or ALDH3A1 or ALDH3B2 or ALDH1A3. PMID 16411662, 2060039, 7779080, 8155713, 8605195, 9228057. Closed in the default model.
- acetate + ATP + CoA -> acetyl-CoA + AMP + PPi in the cytosol. MAR04097 (EC 6.2.1.1), encoded by ACSS2. PMID 10843999, 11150295, 2884217, 4737256, 5995.
- acetate + ATP + H+ -> acetyl adenylate + PPi in the cytosol. MAR04133 (EC 6.2.1.1), encoded by ACSS2. PMID 10843999, 14086739, 238571, 2901103.
- acetyl adenylate + CoA -> acetyl-CoA + AMP + H+ in the cytosol. MAR04108 (EC 6.2.1.1), encoded by ACSS2. PMID 10843999, 14086739, 238571, 2901103.
- ethanol + NADP+ -> acetaldehyde + H+ + NADPH in the cytosol. MAR03907 (EC 1.1.1.2), encoded by AKR1A1.
- CoA + NAD+ + pyruvate -> acetyl-CoA + CO2 + NADH in the mitochondria. MAR04137 (EC 1.2.4.1, 2.3.1.12, 1.8.1.4, 1.2.1.51), encoded by DLD and PDHX and (PDHA1 or PDHA2) and DLAT and PDHB. PMID 11079566, 2643922, 8548923, 2249846.
- H+ + NADH + pyruvate <-> L-lactate + NAD+ in the peroxisome. MAR04281 (EC 1.1.1.27), encoded by LDHB or LDHA or UEVLD or LDHC or LDHAL6A or LDHAL6B. PMID 12042361, 17045662, 7449128, 9927705.
- acetaldehyde + H2O + NAD+ -> acetate + 2 H+ + NADH in the mitochondria. MAR08357 (EC 1.2.1.3), encoded by ALDH3A2 or ALDH2 or ALDH1B1 or ALDH9A1 or ALDH7A1. Closed in the default model.
- acetate + ATP + CoA -> acetyl-CoA + AMP + PPi in the mitochondria. MAR04099 (EC 6.2.1.1), encoded by ACSS3 or ACSS1. PMID 10843999, 11150295, 2884217, 4737256, 5995. Closed in the default model.
- H2O + methylglyoxal + NADP+ -> 2 H+ + NADPH + pyruvate in the cytosol. MAR04360 (EC 1.2.1.49), encoded by PTGR3. PMID 20958, 4383524, 4391087, 6014, 7107625, 7107626, 7144586, 7763257, 7993370.
- H+ + NADH + pyruvate -> L-lactate + NAD+ in the cytosol. MAR04388 (EC 1.1.1.27), encoded by LDHB or LDHA or UEVLD or LDHC or LDHAL6A or LDHAL6B. PMID 12042361, 17045662, 7449128, 9927705. Closed in the default model.
- 2-phospho-D-glycerate <-> H2O + PEP in the cytosol. MAR04363 (EC 4.2.1.11), encoded by ENO1 or ENO3 or ENO2. PMID 3536714, 7357031.
- ADP + H+ + PEP -> ATP + pyruvate in the cytosol. MAR04358 (EC 2.7.1.40), encoded by PKM or TMEM54 or PKLR or HCN3. PMID 1009117, 7154942. Closed in the default model.
- 2-phospho-D-glycerate -> 3-phospho-D-glycerate in the cytosol. MAR04365 (EC 5.4.2.11), encoded by PGAM2 or PGAM1 or BPGM or PGAM4. PMID 2840859, 6322090, 9688259. Closed in the default model.
- 1,3-bisphospho-D-glycerate + ADP <-> 3-phospho-D-glycerate + ATP in the cytosol. MAR04368 (EC 2.7.2.3), encoded by CRISP3 or PGK1 or MIA3 or PGK2. PMID 367367, 4203909.
- 1,3-bisphospho-D-glycerate + H2O -> 3-phospho-D-glycerate + H+ + Pi in the cytosol. MAR04370 (EC 3.6.1.7), encoded by ACYP1 or ACYP2.
- 1,3-bisphospho-D-glycerate -> 2,3-bisphospho-D-glycerate + H+ in the cytosol. MAR04371 (EC 5.4.2.1, 5.4.2.4), encoded by PGAM2 or PGAM1 or BPGM or PGAM4.
- 2,3-bisphospho-D-glycerate + H2O -> 3-phospho-D-glycerate + Pi in the cytosol. MAR04372 (EC 3.1.3.13), encoded by BPGM.
- 1,3-bisphospho-D-glycerate + H+ + NADH <-> GAP + NAD+ + Pi in the cytosol. MAR04373 (EC 1.2.1.12), encoded by GAPDHS or GAPDH. PMID 12027953, 14993695, 3370218, 7144574.
- DHAP + GAP <-> fructose-1,6-bisphosphate in the cytosol. MAR04375 (EC 4.1.2.13), encoded by ALDOC or ALDOB or ALDOA or LOC112694756. PMID 10641038, 10797566, 12417303, 12676688, 1392515, 2752067.
- fructose-1,6-bisphosphate + H2O -> fructose-6-phosphate + Pi in the cytosol. MAR04377 (EC 3.1.3.11), encoded by FBP2 or FBP1. PMID 15295071, 214743, 3032541.
- ATP + fructose-6-phosphate -> ADP + fructose-1,6-bisphosphate + H+ in the cytosol. MAR04379 (EC 2.7.1.11), encoded by PFKP or PFKL or PFKM. PMID 12049998, 5667967. Closed in the default model.
- fructose-6-phosphate + UTP -> fructose-1,6-bisphosphate + H+ + UDP in the cytosol. MAR04301 (EC 2.7.1.11), encoded by PFKP or PFKL or PFKM or CFAP410. PMID 11945275, 4276999.
- fructose-6-phosphate <-> glucose-6-phosphate in the cytosol. MAR04381 (EC 5.3.1.9), encoded by GPI. PMID 2272676, 2843500.
- glucose-1-phosphate <-> glucose-6-phosphate in the cytosol. MAR04396 (EC 5.4.2.2, 5.4.2.5, 5.4.2.6, 5.2.2.2), encoded by PGM1 or PGM5 or PGM2. PMID 600270.
- beta-D-glucose-6-phosphate <-> glucose-6-phosphate in the cytosol. MAR07748 (EC 5.3.1.9), encoded by GPI.
- beta-D-glucose-6-phosphate <-> fructose-6-phosphate in the cytosol. MAR07749 (EC 5.3.1.9), encoded by GPI.
- DHAP <-> GAP in the cytosol. MAR04391 (EC 5.3.1.1), encoded by TPI1. PMID 1168838, 15262334, 15522269, 1959537, 2339591.
- glucose-6-phosphate + H2O -> glucose + Pi in the endoplasmic reticulum. MAR04521 (EC 3.1.3.9), encoded by G6PC1 or G6PC3 or G6PC2. PMID 12101013, 12485600, 1662952, 6291517, 6321405, 6935637.
- H+ + lipoamide + pyruvate -> CO2 + S-acetyldihydrolipoamide in the mitochondria. MAR06410 (EC 1.2.4.1), encoded by (PDHA1 and PDHB) or (PDHA2 and PDHB). PMID 18032470, 2323578, 2748588.
- CoA + S-acetyldihydrolipoamide -> acetyl-CoA + dihydrolipoamide in the mitochondria. MAR06412 (EC 2.3.1.12), encoded by (DLD and PDHA1 and DLAT and PDHB) or (DLD and DLAT and PDHA2 and PDHB). PMID 12108679, 14741190.
- beta-D-glucose <-> glucose in the cytosol. MAR07745 (EC 5.1.3.3), encoded by GALM.
- ATP + glucose -> ADP + glucose-6-phosphate + H+ in the cytosol. MAR04394 (EC 2.7.1.1, 2.7.1.2, 2.7.1.147), encoded by GCK or HKDC1 or HK1 or ADPGK or HK2 or HK3. PMID 16906315, 7061426, 7150652, 8717435. Closed in the default model.
- ATP + beta-D-glucose -> ADP + beta-D-glucose-6-phosphate + H+ in the cytosol. MAR07746 (EC 2.7.1.1, 2.7.1.2), encoded by GCK or HKDC1 or HK1 or HK2 or HK3. Closed in the default model.
- ADP + beta-D-glucose -> AMP + beta-D-glucose-6-phosphate + H+ in the cytosol. MAR07747 (EC 2.7.1.147), encoded by ADPGK.
- ethanol + H2O2 -> acetaldehyde + 2 H2O in the peroxisome. MAR08360 (EC 1.11.1.6), encoded by CAT.
- ethanol + H+ + NADPH + O2 -> acetaldehyde + 2 H2O + NADP+ in the cytosol. MAR08757, encoded by CYP2E1.
- FAD [mitochondria] + sn-glycerol-3-phosphate [cytosol] -> DHAP [cytosol] + FADH2 [mitochondria]. Glycerol-3-Phosphate Dehydrogenase (FAD), Mitochondrial (EC 1.1.99.5), encoded by GPD2. PMID 11385633, 8549872.
- DHAP + erythrose-4-phosphate -> sedoheptulose-1,7-bisphosphate in the cytosol. MAR04355 (EC 4.1.2.13), encoded by ALDOC or ALDOB or ALDOA or LOC112694756. PMID 10214945, 2198022, 4052378, 4084320, 6952783.

Genes: ADHFE1, ADH6, PTGR3, ADH1A, ADH7, ADH1B, ADH5, ADH4, ADH1C, AKR1A1, ACSS2, ACSS3, ACSS1, DLD, PDHX, PDHA1, PDHA2, DLAT, PDHB, LDHB, LDHA, UEVLD, LDHC, LDHAL6A, LDHAL6B, ALDH3B1, ALDH3A1, ALDH3B2, ALDH1A3, ALDH3A2, ALDH2, ALDH1B1, ALDH9A1, ALDH7A1, PFKP, PFKL, PFKM, CFAP410, ALDOC, ALDOB, ALDOA, LOC112694756, PKM, TMEM54, PKLR, HCN3, ENO1, ENO3, ENO2, PGAM2, PGAM1, BPGM, PGAM4, CRISP3, PGK1, MIA3, PGK2, ACYP1, ACYP2, GAPDHS, GAPDH, FBP2, FBP1, GPI, TPI1, GCK, HKDC1, HK1, ADPGK, HK2, HK3, PGM1, PGM5, PGM2, G6PC1, G6PC3, G6PC2, GALM, CAT, CYP2E1, GPD2

Subsystem: Glycolysis / Gluconeogenesis